Phenylpropanoid biosynthesis in Nocardia pseudobrasiliensis
Subsystem of 45979.5 (emmamglass/ProbioticsAndWomensHealth), a genome-scale metabolic model of Nocardia pseudobrasiliensis. It holds 4 reactions and 16 genes.
The model file names no subsystems; reactions are grouped by the subsystem or pathway that their identifiers have in BiGG, VMH, KEGG or MetaCyc, so a group may be only a fragment of its pathway.
Identifiers like hoh:Hoch_6082 are KEGG genes, often of other species, which seem to stand in for this genome's matching genes.

1. Beta-D-Glucosyl-2-Coumarinate Glucohydrolase (rxn33569_c), EC 3.2.1.21
   beta-D-Glucosyl-2-coumarinate + H2O ⇌ beta-D-Glucose + 2-Coumarinate  (cytosol)
   Genes: hoh:Hoch_6082 or ntp:CRH09_16080 or mfol:DXT68_14260 or lxy:O159_27230 or nno:NONO_c37330 or nno:NONO_c40540 or nfr:ERS450000_01475 or nah:F5544_17530 or pfla:Pflav_048140 or now:GBF35_11770 or nno:NONO_c40480

2. phenylacrylic acid decarboxylase (rxn02118_c), EC 4.1.1.-
   4-Coumarate + H+ → 4-Vinylphenol + CO2  (cytosol)
   Genes: sle:sle_04270 or nia:A8C56_18615 or slk:SLUN_21360

3. rxn02415 (rxn02415_c), EC 4.1.1.-
   Caffeate + H+ → 3,4-Dihydroxystyrene + CO2  (cytosol)
   Genes: sle:sle_04270 or nia:A8C56_18615 or slk:SLUN_21360

4. S-Adenosyl-L-Methionine:Caffeoyl-Coa 3-O-Methyltransferase (rxn33703_c), EC 2.1.1.104
   5-Hydroxyferuloyl-CoA + S-Adenosyl-L-methionine ⇌ Sinapoyl-CoA + S-Adenosyl-homocysteine + H+  (cytosol)
   Genes: rca:Rcas_1933 or mhd:Marky_1547